pyruvate fermentation to ethanol III in an organism or community that the file does not name
Subsystem of C_symbiosum (DriesClose/Validation-PaRMMoSaHN), a genome-scale metabolic model of an organism or community that the file does not name. It holds 20 reactions and 6 genes.

reaction | equation | compartment | EC | gene rule | PMID
Ethanol:NAD+ oxidoreductase | NAD + Ethanol <-> H+ + NADH + Acetaldehyde | cytosol | 1.1.1.1 | NOEMGP_11310 or NOEMGP_12930 | -
Glycerol:NAD+ oxidoreductase | NAD + Glycerol <-> H+ + NADH + D-Glyceraldehyde | cytosol | 1.1.1.1 | NOEMGP_00940 or NOEMGP_11310 or NOEMGP_12930 | -
Retinol:NAD+ oxidoreductase | NAD + Retinol <-> H+ + NADH + Retinal | cytosol | 1.1.1.1 | NOEMGP_11310 or NOEMGP_12930 | -
Propane-1,3-diol:NAD+ 1-oxidoreductase | H+ + NADH + Propanal <-> NAD + Optal | cytosol | 1.1.1.1 | NOEMGP_07960 or NOEMGP_11310 or NOEMGP_12930 or NOEMGP_14250 or NOEMGP_14885 | -
Phenylethylalcohol:NAD+ oxidoreductase | NAD + 2-phenylethanol <-> H+ + NADH + alpha-Tolualdehyde | cytosol | 1.1.1.1 | NOEMGP_11310 or NOEMGP_12930 | -
4-Hydroxyphenylethanol:NAD+ oxidoreductase | NAD + Tyrosol <-> H+ + NADH + 4-Hydroxyphenylacetaldehyde | cytosol | 1.1.1.1 | NOEMGP_11310 or NOEMGP_12930 | -
rxn03282 | NAD + 5beta-Cholestane-3alpha,7alpha,26-triol <-> H+ + NADH + 3alpha,7alpha-Dihydroxy-5beta-cholestan-26-al | cytosol | 1.1.1.1 | NOEMGP_11310 or NOEMGP_12930 | -
3,4-Dihydroxyphenylethyleneglycol:NAD+ oxidoreductase | NAD + 3,4-Dihydroxyphenylethyleneglycol <-> H+ + NADH + 3,4-Dihydroxymandelaldehyde | cytosol | 1.1.1.1 | NOEMGP_11310 or NOEMGP_12930 | -
3-Methylbutanol:NAD(P) oxidoreductase | NAD + Isoamyl alcohol <-> H+ + NADH + 3-Methylbutanal | cytosol | 1.1.1.1 | NOEMGP_11310 or NOEMGP_12930 | -
1-hydroxymethylnaphthalene:NAD+ oxidoreductase | NAD + 1-Naphthalenemethanol <-> H+ + NADH + 1-Naphthaldehyde | cytosol | 1.1.1.1 | NOEMGP_11310 or NOEMGP_12930 | -
(2-naphthyl)methanol:NAD+ oxidoreductase | NAD + (2-Naphthyl)methanol <-> H+ + NADH + 2-Naphthaldehyde | cytosol | 1.1.1.1 | NOEMGP_11310 or NOEMGP_12930 | -
Trichloroethanol:NAD+ oxidoreductase | H+ + NADH + Chloral hydrate -> H2O + NAD + Trichloroethanol | cytosol | 1.1.1.1 | NOEMGP_11310 or NOEMGP_12930 | -
alcophosphamide:NAD+ oxidoreductase | H+ + NADH + Aldophosphamide <-> NAD + Alcophosphamide | cytosol | 1.1.1.1 | NOEMGP_11310 or NOEMGP_12930 | -
2-phenyl-1,3-propanediol monocarbamate:NAD+ oxidoreductase | NAD + 2-Phenyl-1,3-propanediol monocarbamate <-> H+ + NADH + 3-Carbamoyl-2-phenylpropionaldehyde | cytosol | 1.1.1.1 | NOEMGP_11310 or NOEMGP_12930 | -
4-hydroxy-5-phenyltetrahydro-1,3-oxazin-2-one:NAD+ oxidoreductase | NAD + 4-Hydroxy-5-phenyltetrahydro-1,3-oxazin-2-one <-> H+ + NADH + 5-Phenyl-1,3-oxazinane-2,4-dione | cytosol | 1.1.1.1 | NOEMGP_11310 or NOEMGP_12930 | -
trans-3-Chloro-2-propene-1-ol:NAD+ oxidoreductase | NAD + trans-3-Chloro-2-propene-1-ol <-> H+ + NADH + 3-Chloroallyl aldehyde | cytosol | 1.1.1.1 | NOEMGP_11310 or NOEMGP_12930 | -
cis-3-Chloro-2-propene-1-ol:NAD+ oxidoreductase | NAD + cis-3-Chloro-2-propene-1-ol <-> H+ + NADH + cis-3-Chloroallyl aldehyde | cytosol | 1.1.1.1 | NOEMGP_11310 or NOEMGP_12930 | -
pyruvate ferredoxin oxidoreductase | H+ + CO2 + Acetyl-CoA + 2 Reducedferredoxin <-> Pyruvate + CoA + 2 Oxidizedferredoxin | cytosol | 1.2.7.1, 1.2.7.2 | - | -
PDH2 | 2 H+ + Pyruvate + FMN + CoA -> CO2 + Acetyl-CoA + FMNH2 | cytosol | 1.2.7.1, 1.2.7.2 | - | -
2-oxobutanoate:ferredoxin 2-oxidoreductase (CoA-propionylating) | CoA + 2-Oxobutyrate + 2 Oxidizedferredoxin -> H+ + CO2 + Propionyl-CoA + 2 Reducedferredoxin | cytosol | 1.2.7.1, 1.2.7.2 | - | -